Organism: Bos taurus
Category: Metabolic

Steps:
1. NADH + Dihydroxyacetone phosphate + Hydrogen Ion => NAD + Glycerol 3-phosphate; catalysed by Glycerol-3-phosphate dehydrogenase [NAD(+)], cytoplasmic (GPD1)
2. Oleoyl-CoA + Glycerol 3-phosphate => Coenzyme A + LPA(18:1(9Z)/0:0); catalysed by Dihydroxyacetone phosphate acyltransferase (GNPAT)
3. Transport: LPA(18:1(9Z)/0:0) [Mitochondrial Outer Membrane] => LPA(18:1(9Z)/0:0) [Endoplasmic Reticulum Membrane]
4. LPA(18:1(9Z)/0:0) + Eicosadienoyl-CoA => Coenzyme A + PA(18:1(9Z)/20:2(11Z,14Z)); catalysed by 1-acyl-sn-glycerol-3-phosphate acyltransferase alpha (AGPAT1)
5. Water + PA(18:1(9Z)/20:2(11Z,14Z)) => DG(18:1(9Z)/20:2(11Z,14Z)/0:0) + Phosphate; catalysed by Lipin 1 (LPIN1)
6. DG(18:1(9Z)/20:2(11Z,14Z)/0:0) + Eicosadienoyl-CoA => Coenzyme A + TG(18:1(9Z)/20:2(11Z,14Z)/20:2(11Z,14Z)); catalysed by Diacylglycerol O-acyltransferase 1 (DGAT1)

Linked pathways:
Glycolysis via Dihydroxyacetone phosphate

Proteins:
Glycerol-3-phosphate dehydrogenase [NAD(+)], cytoplasmic (GPD1, Q5EA88); Dihydroxyacetone phosphate acyltransferase (GNPAT, A4IF87); Lipin 1 (LPIN1, E1BPE8); Diacylglycerol O-acyltransferase 1 (DGAT1, Q8MK44); 1-acyl-sn-glycerol-3-phosphate acyltransferase alpha (AGPAT1, Q95JH2)

Metabolites:
Coenzyme A; DG(18:1(9Z)/20:2(11Z,14Z)/0:0); Dihydroxyacetone phosphate; Eicosadienoyl-CoA; Glycerol 3-phosphate; Hydrogen Ion; LPA(18:1(9Z)/0:0); NAD; NADH; Oleoyl-CoA; PA(18:1(9Z)/20:2(11Z,14Z)); Phosphate; TG(18:1(9Z)/20:2(11Z,14Z)/20:2(11Z,14Z)); Water

Summary:
A triglyceride (TG, triacylglycerol, TAG, or triacylglyceride) is an ester derived from glycerol and three fatty acids. Triglycerides are the main constituents of body fat in humans and other animals, as well as vegetable fat. They are also present in the blood to enable the bidirectional transference of adipose fat and blood glucose from the liver, and are a major component of human skin oils (Wikipedia). De novo biosynthesis of triglycerides is also known as the phosphatidic acid pathway, and it is mainly associated with the liver and adipose tissue. All membrane-localized enzymes are coloured dark green in the image. First, dihydroxyacetone phosphate (or glycerone phosphate) from glycolysis is used by the cytosolic enzyme glycerol-3-phosphate dehydrogenase [NAD(+)] to synthesize sn-glycerol 3-phosphate. Second, the mitochondrial outer membrane enzyme glycerol-3-phosphate acyltransferase esterifies an acyl-group to the sn-1 position of sn-glycerol 3-phosphate to form 1-acyl-sn-glycerol 3-phosphate (lysophosphatidic acid or LPA). The next three steps are localized to the endoplasmic reticulum membrane. The enzyme 1-acyl-sn-glycerol-3-phosphate acyltransferase converts LPA into phosphatidic acid (1,2-diacyl-sn-glycerol 3-phosphate) by esterifying an acyl-group to the sn-2 position of the glycerol backbone. Next, magnesium-dependent phosphatidate phosphatase catalyzes the conversion of phosphatidic acid into diacylglycerol. Last, the enzyme diacylglycerol O-acyltransferase synthesizes triacylglycerol from diacylglycerol and a fatty acyl-CoA.

Pathway: De Novo Triacylglycerol Biosynthesis TG(18:1(9Z)/20:2(11Z,14Z)/20:2(11Z,14Z)) (SMP0075260, PW076276)